CL_bin_8_pep (JianfengLiu1/Biohydrogen_GEMs_iMeta): Folate Metabolism
Organism: an organism or community that the file does not name
10 reactions and 12 genes.
The model file names no subsystems; reactions are grouped by the subsystem or pathway that their identifiers have in BiGG, VMH, KEGG or MetaCyc, so a group may be only a fragment of its pathway.

- 2-Amino-4-hydroxy-6-(erythro-1,2,3-trihydroxypropyl)dihydropteridine triphosphate + 3 H2O => Dihydroneopterin + 2 H+ + 3 Phosphate in the cytosol. Alkaline phosphatase  Dihydroneopterin (EC 3.1.3.1), encoded by CL_bin_8_GM000937. KEGG R04620; MetaNetX MNXR139295.
- 5-Formiminotetrahydrofolate + 2 H+ => 5,10-Methenyltetrahydrofolate + Ammonium in the cytosol. Formimidoyltransferase cyclodeaminase reversible (EC 4.3.1.4), encoded by CL_bin_8_GM000420. Rhea 22736, 22737; KEGG R02302; MetaNetX MNXR99667.
- H2O + 5,10-Methenyltetrahydrofolate <=> 10-Formyltetrahydrofolate + H+ in the cytosol. Methenyltetrahydrofolate cyclohydrolase (EC 1.5.1.15, 3.5.4.9), encoded by CL_bin_8_GM000420 or CL_bin_8_GM000427. Rhea 23700, 23701; KEGG R01655; MetaNetX MNXR101748.
- 5,10-Methylenetetrahydrofolate + Nicotinamide adenine dinucleotide phosphate <=> 5,10-Methenyltetrahydrofolate + Nicotinamide adenine dinucleotide phosphate - reduced in the cytosol. Methylenetetrahydrofolate dehydrogenase (NADP) (EC 1.5.1.5), encoded by CL_bin_8_GM000427. Rhea 22812, 22813; KEGG R01220; MetaNetX MNXR101749.
- H2O + 5,10-Methenyltetrahydrofolate => 5-Formyltetrahydrofolate + H+ in the cytosol. Tetrahydrofolate aminomethyltransferase (EC 2.1.2.10), encoded by CL_bin_8_GM000383. Rhea 34767, 34768; KEGG R02300; MetaNetX MNXR99614.
- 5-Formyltetrahydrofolate + L-Glutamate => N-Formyl-L-glutamate + 5,6,7,8-Tetrahydrofolate in the cytosol. 5-Formyltetrahydrofolate (EC 2.1.2.5), encoded by CL_bin_8_GM000640. Rhea 23240, 23241; KEGG R03189; MetaNetX MNXR100282.
- Glycine + Nicotinamide adenine dinucleotide + 5,6,7,8-Tetrahydrofolate => CO2 + 5,10-Methylenetetrahydrofolate + Nicotinamide adenine dinucleotide - reduced + Ammonium in the cytosol. Glycine Cleavage System (EC 1.4.4.2, 1.8.1.4, 2.1.2.10), encoded by CL_bin_8_GM001119 or (CL_bin_8_GM001119 and CL_bin_8_GM001121 and CL_bin_8_GM001122 and CL_bin_8_GM001124) or (CL_bin_8_GM001119 and CL_bin_8_GM001121 and CL_bin_8_GM001122 and CL_bin_8_GM001123 and CL_bin_8_GM001124). Rhea 27758, 27759; KEGG R01221; MetaNetX MNXR100330.
- 2 H+ + 5,10-Methylenetetrahydrofolate + Nicotinamide adenine dinucleotide phosphate - reduced => 5-Methyltetrahydrofolate + Nicotinamide adenine dinucleotide phosphate in the cytosol. 5 10 methylenetetrahydrofolatereductase  NADPH (EC 1.5.1.20), no gene assigned. Rhea http://identifiers.org/rhea/19817,http://identifiers.org/rhea/19818,http://identifiers.org/rhea/19819,http://identifiers.org/rhea/19820.
- 2 Amino 4 hydroxy 6 hydroxymethyl 7 8 dihydropteridine + ATP => 2 Amino 4 hydroxy 6 hydroxymethyl 7 8 dihydropteridine diphosphate + AMP + H+ in the cytosol. 2-amino-4-hydroxy-6-hydroxymethyldihydropteridine diphosphokinase, encoded by CL_bin_8_GM001049. MetaNetX MNXR138523.
- 2 Amino 4 hydroxy 6 hydroxymethyl 7 8 dihydropteridine diphosphate + 4-Aminobenzoate => Dihydropteroate + Diphosphate in the cytosol. Dihydropteroate synthase (EC 2.5.1.15), encoded by CL_bin_8_GM001050. MetaNetX MNXR143108.

Genes: CL_bin_8_GM000937, CL_bin_8_GM001050, CL_bin_8_GM000420, CL_bin_8_GM000640, CL_bin_8_GM001119, CL_bin_8_GM001121, CL_bin_8_GM001122, CL_bin_8_GM001124, CL_bin_8_GM001123, CL_bin_8_GM001049, CL_bin_8_GM000427, CL_bin_8_GM000383